Organism: Homo sapiens

Associated metabolites
TG(22:0/14:0/22:5(7Z,10Z,13Z,16Z,19Z)); TG(22:0/14:0/22:6(4Z,7Z,10Z,13Z,16Z,19Z)); TG(22:0/14:0/O-18:0); TG(22:0/15:0/22:0); TG(22:0/15:0/24:0); TG(22:0/15:0/14:1(9Z)); TG(22:0/15:0/16:1(9Z)); TG(22:0/15:0/18:1(11Z)); TG(22:0/15:0/18:1(9Z)); TG(22:0/15:0/20:1(11Z)); TG(22:0/15:0/20:3(5Z,8Z,11Z)); TG(22:0/15:0/22:1(13Z)); TG(22:0/15:0/24:1(15Z)); TG(22:0/15:0/18:2(9Z,12Z)); TG(22:0/15:0/18:3(6Z,9Z,12Z)); TG(22:0/15:0/20:2n6); TG(22:0/15:0/20:3n6); TG(22:0/15:0/20:4(5Z,8Z,11Z,14Z)); TG(22:0/15:0/22:2(13Z,16Z)); TG(22:0/15:0/22:4(7Z,10Z,13Z,16Z)); TG(22:0/15:0/22:5(4Z,7Z,10Z,13Z,16Z)); TG(22:0/15:0/18:3(9Z,12Z,15Z)); TG(22:0/15:0/18:4(6Z,9Z,12Z,15Z)); TG(22:0/15:0/20:4(8Z,11Z,14Z,17Z)); TG(22:0/15:0/20:5(5Z,8Z,11Z,14Z,17Z)); TG(22:0/15:0/22:5(7Z,10Z,13Z,16Z,19Z)); TG(22:0/15:0/22:6(4Z,7Z,10Z,13Z,16Z,19Z)); TG(22:0/15:0/O-18:0); TG(22:0/16:0/22:0); TG(22:0/16:0/24:0); TG(22:0/16:0/14:1(9Z)); TG(22:0/16:0/16:1(9Z)); TG(22:0/16:0/18:1(11Z)); TG(22:0/16:0/18:1(9Z)); TG(22:0/16:0/20:1(11Z)); TG(22:0/16:0/20:3(5Z,8Z,11Z)); TG(22:0/16:0/22:1(13Z)); TG(22:0/16:0/24:1(15Z)); TG(22:0/16:0/18:2(9Z,12Z)); TG(22:0/16:0/18:3(6Z,9Z,12Z)); TG(22:0/16:0/20:2n6); TG(22:0/16:0/20:3n6); TG(22:0/16:0/20:4(5Z,8Z,11Z,14Z)); TG(22:0/16:0/22:2(13Z,16Z)); TG(22:0/16:0/22:4(7Z,10Z,13Z,16Z)); TG(22:0/16:0/22:5(4Z,7Z,10Z,13Z,16Z)); TG(22:0/16:0/18:3(9Z,12Z,15Z)); TG(22:0/16:0/18:4(6Z,9Z,12Z,15Z)); TG(22:0/16:0/20:4(8Z,11Z,14Z,17Z)); TG(22:0/16:0/20:5(5Z,8Z,11Z,14Z,17Z)); TG(22:0/16:0/22:5(7Z,10Z,13Z,16Z,19Z)); TG(22:0/16:0/22:6(4Z,7Z,10Z,13Z,16Z,19Z)); TG(22:0/16:0/O-18:0); TG(22:0/18:0/22:0); TG(22:0/18:0/24:0); TG(22:0/18:0/14:1(9Z)); TG(22:0/18:0/16:1(9Z)); TG(22:0/18:0/18:1(11Z)); TG(22:0/18:0/18:1(9Z)); TG(22:0/18:0/20:1(11Z)); TG(22:0/18:0/20:3(5Z,8Z,11Z)); TG(22:0/18:0/22:1(13Z)); TG(22:0/18:0/24:1(15Z)); TG(22:0/18:0/18:2(9Z,12Z)); TG(22:0/18:0/18:3(6Z,9Z,12Z)); TG(22:0/18:0/20:2n6); TG(22:0/18:0/20:3n6); TG(22:0/18:0/20:4(5Z,8Z,11Z,14Z)); TG(22:0/18:0/22:2(13Z,16Z)); TG(22:0/18:0/22:4(7Z,10Z,13Z,16Z)); TG(22:0/18:0/22:5(4Z,7Z,10Z,13Z,16Z)); TG(22:0/18:0/18:3(9Z,12Z,15Z)); TG(22:0/18:0/18:4(6Z,9Z,12Z,15Z)); TG(22:0/18:0/20:4(8Z,11Z,14Z,17Z)); TG(22:0/18:0/20:5(5Z,8Z,11Z,14Z,17Z)); TG(22:0/18:0/22:5(7Z,10Z,13Z,16Z,19Z)); TG(22:0/18:0/22:6(4Z,7Z,10Z,13Z,16Z,19Z)); TG(22:0/18:0/O-18:0); TG(22:0/20:0/22:0); TG(22:0/20:0/24:0); TG(22:0/20:0/14:1(9Z)); TG(22:0/20:0/16:1(9Z)); TG(22:0/20:0/18:1(11Z)); TG(22:0/20:0/18:1(9Z)); TG(22:0/20:0/20:1(11Z)); TG(22:0/20:0/20:3(5Z,8Z,11Z)); TG(22:0/20:0/22:1(13Z)); TG(22:0/20:0/24:1(15Z)); TG(22:0/20:0/18:2(9Z,12Z)); TG(22:0/20:0/18:3(6Z,9Z,12Z)); TG(22:0/20:0/20:2n6); TG(22:0/20:0/20:3n6); TG(22:0/20:0/20:4(5Z,8Z,11Z,14Z)); TG(22:0/20:0/22:2(13Z,16Z)); TG(22:0/20:0/22:4(7Z,10Z,13Z,16Z)); TG(22:0/20:0/22:5(4Z,7Z,10Z,13Z,16Z)); TG(22:0/20:0/18:3(9Z,12Z,15Z)); TG(22:0/20:0/18:4(6Z,9Z,12Z,15Z)); TG(22:0/20:0/20:4(8Z,11Z,14Z,17Z)); TG(22:0/20:0/20:5(5Z,8Z,11Z,14Z,17Z)); TG(22:0/20:0/22:5(7Z,10Z,13Z,16Z,19Z)); TG(22:0/20:0/22:6(4Z,7Z,10Z,13Z,16Z,19Z)); TG(22:0/20:0/O-18:0); TG(22:0/22:0/22:0); TG(22:0/22:0/24:0); TG(22:0/22:0/14:1(9Z)); TG(22:0/22:0/16:1(9Z)); TG(22:0/22:0/18:1(11Z)); TG(22:0/22:0/18:1(9Z)); TG(22:0/22:0/20:1(11Z)); TG(22:0/22:0/20:3(5Z,8Z,11Z)); TG(22:0/22:0/22:1(13Z)); TG(22:0/22:0/24:1(15Z)); TG(22:0/22:0/18:2(9Z,12Z)); TG(22:0/22:0/18:3(6Z,9Z,12Z)); TG(22:0/22:0/20:2n6); TG(22:0/22:0/20:3n6); TG(22:0/22:0/20:4(5Z,8Z,11Z,14Z)); TG(22:0/22:0/22:2(13Z,16Z)); TG(22:0/22:0/22:4(7Z,10Z,13Z,16Z)); TG(22:0/22:0/22:5(4Z,7Z,10Z,13Z,16Z)); TG(22:0/22:0/18:3(9Z,12Z,15Z)); TG(22:0/22:0/18:4(6Z,9Z,12Z,15Z)); TG(22:0/22:0/20:4(8Z,11Z,14Z,17Z)); TG(22:0/22:0/20:5(5Z,8Z,11Z,14Z,17Z)); TG(22:0/22:0/22:5(7Z,10Z,13Z,16Z,19Z)); TG(22:0/22:0/22:6(4Z,7Z,10Z,13Z,16Z,19Z)); TG(22:0/22:0/O-18:0); TG(22:0/24:0/22:0); TG(22:0/24:0/24:0); TG(22:0/24:0/14:1(9Z)); TG(22:0/24:0/16:1(9Z)); TG(22:0/24:0/18:1(11Z)); TG(22:0/24:0/18:1(9Z)); TG(22:0/24:0/20:1(11Z)); TG(22:0/24:0/20:3(5Z,8Z,11Z)); TG(22:0/24:0/22:1(13Z)); TG(22:0/24:0/24:1(15Z)); TG(22:0/24:0/18:2(9Z,12Z)); TG(22:0/24:0/18:3(6Z,9Z,12Z)); TG(22:0/24:0/20:2n6); TG(22:0/24:0/20:3n6); TG(22:0/24:0/20:4(5Z,8Z,11Z,14Z)); TG(22:0/24:0/22:2(13Z,16Z)); TG(22:0/24:0/22:4(7Z,10Z,13Z,16Z)); TG(22:0/24:0/22:5(4Z,7Z,10Z,13Z,16Z)); TG(22:0/24:0/18:3(9Z,12Z,15Z)); TG(22:0/24:0/18:4(6Z,9Z,12Z,15Z)); TG(22:0/24:0/20:4(8Z,11Z,14Z,17Z)); TG(22:0/24:0/20:5(5Z,8Z,11Z,14Z,17Z)); TG(22:0/24:0/22:5(7Z,10Z,13Z,16Z,19Z)); TG(22:0/24:0/22:6(4Z,7Z,10Z,13Z,16Z,19Z)); TG(22:0/24:0/O-18:0); TG(22:0/14:1(9Z)/22:0); TG(22:0/14:1(9Z)/24:0); TG(22:0/14:1(9Z)/14:1(9Z)); TG(22:0/14:1(9Z)/16:1(9Z)); TG(22:0/14:1(9Z)/18:1(11Z)); TG(22:0/14:1(9Z)/18:1(9Z)); TG(22:0/14:1(9Z)/20:1(11Z)); TG(22:0/14:1(9Z)/20:3(5Z,8Z,11Z)); TG(22:0/14:1(9Z)/22:1(13Z)); TG(22:0/14:1(9Z)/24:1(15Z)); TG(22:0/14:1(9Z)/18:2(9Z,12Z)); TG(22:0/14:1(9Z)/18:3(6Z,9Z,12Z)); TG(22:0/14:1(9Z)/20:2n6); TG(22:0/14:1(9Z)/20:3n6); TG(22:0/14:1(9Z)/20:4(5Z,8Z,11Z,14Z)); TG(22:0/14:1(9Z)/22:2(13Z,16Z)); TG(22:0/14:1(9Z)/22:4(7Z,10Z,13Z,16Z)); TG(22:0/14:1(9Z)/22:5(4Z,7Z,10Z,13Z,16Z)); TG(22:0/14:1(9Z)/18:3(9Z,12Z,15Z)); TG(22:0/14:1(9Z)/18:4(6Z,9Z,12Z,15Z)); TG(22:0/14:1(9Z)/20:4(8Z,11Z,14Z,17Z)); TG(22:0/14:1(9Z)/20:5(5Z,8Z,11Z,14Z,17Z)); TG(22:0/14:1(9Z)/22:5(7Z,10Z,13Z,16Z,19Z)); TG(22:0/14:1(9Z)/22:6(4Z,7Z,10Z,13Z,16Z,19Z)); TG(22:0/14:1(9Z)/O-18:0); TG(22:0/16:1(9Z)/22:0); TG(22:0/16:1(9Z)/24:0); TG(22:0/16:1(9Z)/14:1(9Z)); TG(22:0/16:1(9Z)/16:1(9Z)); TG(22:0/16:1(9Z)/18:1(11Z)); TG(22:0/16:1(9Z)/18:1(9Z)); TG(22:0/16:1(9Z)/20:1(11Z)); TG(22:0/16:1(9Z)/20:3(5Z,8Z,11Z)); TG(22:0/16:1(9Z)/22:1(13Z)); TG(22:0/16:1(9Z)/24:1(15Z)); TG(22:0/16:1(9Z)/18:2(9Z,12Z)); TG(22:0/16:1(9Z)/18:3(6Z,9Z,12Z)); TG(22:0/16:1(9Z)/20:2n6); TG(22:0/16:1(9Z)/20:3n6); TG(22:0/16:1(9Z)/20:4(5Z,8Z,11Z,14Z)); TG(22:0/16:1(9Z)/22:2(13Z,16Z)); TG(22:0/16:1(9Z)/22:4(7Z,10Z,13Z,16Z)); TG(22:0/16:1(9Z)/22:5(4Z,7Z,10Z,13Z,16Z)); TG(22:0/16:1(9Z)/18:3(9Z,12Z,15Z)); TG(22:0/16:1(9Z)/18:4(6Z,9Z,12Z,15Z)); TG(22:0/16:1(9Z)/20:4(8Z,11Z,14Z,17Z)); TG(22:0/16:1(9Z)/20:5(5Z,8Z,11Z,14Z,17Z)); TG(22:0/16:1(9Z)/22:5(7Z,10Z,13Z,16Z,19Z)); TG(22:0/16:1(9Z)/22:6(4Z,7Z,10Z,13Z,16Z,19Z)); TG(22:0/16:1(9Z)/O-18:0); TG(22:0/18:1(11Z)/22:0); TG(22:0/18:1(11Z)/24:0); TG(22:0/18:1(11Z)/14:1(9Z)); TG(22:0/18:1(11Z)/16:1(9Z)); TG(22:0/18:1(11Z)/18:1(11Z)); TG(22:0/18:1(11Z)/18:1(9Z)); TG(22:0/18:1(11Z)/20:1(11Z)); TG(22:0/18:1(11Z)/20:3(5Z,8Z,11Z)); TG(22:0/18:1(11Z)/22:1(13Z)); TG(22:0/18:1(11Z)/24:1(15Z)); TG(22:0/18:1(11Z)/18:2(9Z,12Z)); TG(22:0/18:1(11Z)/18:3(6Z,9Z,12Z)); TG(22:0/18:1(11Z)/20:2n6); TG(22:0/18:1(11Z)/20:3n6); TG(22:0/18:1(11Z)/20:4(5Z,8Z,11Z,14Z)); TG(22:0/18:1(11Z)/22:2(13Z,16Z)); TG(22:0/18:1(11Z)/22:4(7Z,10Z,13Z,16Z)); TG(22:0/18:1(11Z)/22:5(4Z,7Z,10Z,13Z,16Z)); TG(22:0/18:1(11Z)/18:3(9Z,12Z,15Z)); TG(22:0/18:1(11Z)/18:4(6Z,9Z,12Z,15Z)); TG(22:0/18:1(11Z)/20:4(8Z,11Z,14Z,17Z)); TG(22:0/18:1(11Z)/20:5(5Z,8Z,11Z,14Z,17Z)); TG(22:0/18:1(11Z)/22:5(7Z,10Z,13Z,16Z,19Z)); TG(22:0/18:1(11Z)/22:6(4Z,7Z,10Z,13Z,16Z,19Z)); TG(22:0/18:1(11Z)/O-18:0); TG(22:0/18:1(9Z)/22:0); TG(22:0/18:1(9Z)/24:0); TG(22:0/18:1(9Z)/14:1(9Z)); TG(22:0/18:1(9Z)/16:1(9Z)); TG(22:0/18:1(9Z)/18:1(11Z)); TG(22:0/18:1(9Z)/18:1(9Z)); TG(22:0/18:1(9Z)/20:1(11Z)); TG(22:0/18:1(9Z)/20:3(5Z,8Z,11Z)); TG(22:0/18:1(9Z)/22:1(13Z)); TG(22:0/18:1(9Z)/24:1(15Z)); TG(22:0/18:1(9Z)/18:2(9Z,12Z)); TG(22:0/18:1(9Z)/18:3(6Z,9Z,12Z)); TG(22:0/18:1(9Z)/20:2n6); TG(22:0/18:1(9Z)/20:3n6); TG(22:0/18:1(9Z)/20:4(5Z,8Z,11Z,14Z)); TG(22:0/18:1(9Z)/22:2(13Z,16Z)); TG(22:0/18:1(9Z)/22:4(7Z,10Z,13Z,16Z)); TG(22:0/18:1(9Z)/22:5(4Z,7Z,10Z,13Z,16Z)); TG(22:0/18:1(9Z)/18:3(9Z,12Z,15Z)); TG(22:0/18:1(9Z)/18:4(6Z,9Z,12Z,15Z)); TG(22:0/18:1(9Z)/20:4(8Z,11Z,14Z,17Z)); TG(22:0/18:1(9Z)/20:5(5Z,8Z,11Z,14Z,17Z)); TG(22:0/18:1(9Z)/22:5(7Z,10Z,13Z,16Z,19Z)); TG(22:0/18:1(9Z)/22:6(4Z,7Z,10Z,13Z,16Z,19Z)); TG(22:0/18:1(9Z)/O-18:0); TG(22:0/20:1(11Z)/22:0); TG(22:0/20:1(11Z)/24:0); TG(22:0/20:1(11Z)/14:1(9Z)); TG(22:0/20:1(11Z)/16:1(9Z)); TG(22:0/20:1(11Z)/18:1(11Z)); TG(22:0/20:1(11Z)/18:1(9Z)); TG(22:0/20:1(11Z)/20:1(11Z)); TG(22:0/20:1(11Z)/20:3(5Z,8Z,11Z)); TG(22:0/20:1(11Z)/22:1(13Z)); TG(22:0/20:1(11Z)/24:1(15Z)); TG(22:0/20:1(11Z)/18:2(9Z,12Z)); TG(22:0/20:1(11Z)/18:3(6Z,9Z,12Z)); TG(22:0/20:1(11Z)/20:2n6); TG(22:0/20:1(11Z)/20:3n6); TG(22:0/20:1(11Z)/20:4(5Z,8Z,11Z,14Z)); TG(22:0/20:1(11Z)/22:2(13Z,16Z)); TG(22:0/20:1(11Z)/22:4(7Z,10Z,13Z,16Z)); TG(22:0/20:1(11Z)/22:5(4Z,7Z,10Z,13Z,16Z)); TG(22:0/20:1(11Z)/18:3(9Z,12Z,15Z)); TG(22:0/20:1(11Z)/18:4(6Z,9Z,12Z,15Z)); TG(22:0/20:1(11Z)/20:4(8Z,11Z,14Z,17Z)); TG(22:0/20:1(11Z)/20:5(5Z,8Z,11Z,14Z,17Z)); TG(22:0/20:1(11Z)/22:5(7Z,10Z,13Z,16Z,19Z)); TG(22:0/20:1(11Z)/22:6(4Z,7Z,10Z,13Z,16Z,19Z)); TG(22:0/20:1(11Z)/O-18:0); TG(22:0/20:3(5Z,8Z,11Z)/22:0); TG(22:0/20:3(5Z,8Z,11Z)/24:0); TG(22:0/20:3(5Z,8Z,11Z)/14:1(9Z)); TG(22:0/20:3(5Z,8Z,11Z)/16:1(9Z)); TG(22:0/20:3(5Z,8Z,11Z)/18:1(11Z)); TG(22:0/20:3(5Z,8Z,11Z)/18:1(9Z)); TG(22:0/20:3(5Z,8Z,11Z)/20:1(11Z)); TG(22:0/20:3(5Z,8Z,11Z)/20:3(5Z,8Z,11Z)); TG(22:0/20:3(5Z,8Z,11Z)/22:1(13Z)); TG(22:0/20:3(5Z,8Z,11Z)/24:1(15Z)); TG(22:0/20:3(5Z,8Z,11Z)/18:2(9Z,12Z)); TG(22:0/20:3(5Z,8Z,11Z)/18:3(6Z,9Z,12Z)); TG(22:0/20:3(5Z,8Z,11Z)/20:2n6); TG(22:0/20:3(5Z,8Z,11Z)/20:3n6); TG(22:0/20:3(5Z,8Z,11Z)/20:4(5Z,8Z,11Z,14Z)); TG(22:0/20:3(5Z,8Z,11Z)/22:2(13Z,16Z)); TG(22:0/20:3(5Z,8Z,11Z)/22:4(7Z,10Z,13Z,16Z)); TG(22:0/20:3(5Z,8Z,11Z)/22:5(4Z,7Z,10Z,13Z,16Z)); TG(22:0/20:3(5Z,8Z,11Z)/18:3(9Z,12Z,15Z)); TG(22:0/20:3(5Z,8Z,11Z)/18:4(6Z,9Z,12Z,15Z)); TG(22:0/20:3(5Z,8Z,11Z)/20:4(8Z,11Z,14Z,17Z)); TG(22:0/20:3(5Z,8Z,11Z)/20:5(5Z,8Z,11Z,14Z,17Z)); TG(22:0/20:3(5Z,8Z,11Z)/22:5(7Z,10Z,13Z,16Z,19Z)); TG(22:0/20:3(5Z,8Z,11Z)/22:6(4Z,7Z,10Z,13Z,16Z,19Z)); TG(22:0/20:3(5Z,8Z,11Z)/O-18:0); TG(22:0/22:1(13Z)/22:0); TG(22:0/22:1(13Z)/24:0); TG(22:0/22:1(13Z)/14:1(9Z)); TG(22:0/22:1(13Z)/16:1(9Z)); TG(22:0/22:1(13Z)/18:1(11Z)); TG(22:0/22:1(13Z)/18:1(9Z)); TG(22:0/22:1(13Z)/20:1(11Z)); TG(22:0/22:1(13Z)/20:3(5Z,8Z,11Z)); TG(22:0/22:1(13Z)/22:1(13Z)); TG(22:0/22:1(13Z)/24:1(15Z)); TG(22:0/22:1(13Z)/18:2(9Z,12Z)); TG(22:0/22:1(13Z)/18:3(6Z,9Z,12Z)); TG(22:0/22:1(13Z)/20:2n6); TG(22:0/22:1(13Z)/20:3n6); TG(22:0/22:1(13Z)/20:4(5Z,8Z,11Z,14Z)); TG(22:0/22:1(13Z)/22:2(13Z,16Z)); TG(22:0/22:1(13Z)/22:4(7Z,10Z,13Z,16Z)); TG(22:0/22:1(13Z)/22:5(4Z,7Z,10Z,13Z,16Z)); TG(22:0/22:1(13Z)/18:3(9Z,12Z,15Z)); TG(22:0/22:1(13Z)/18:4(6Z,9Z,12Z,15Z)); TG(22:0/22:1(13Z)/20:4(8Z,11Z,14Z,17Z)); TG(22:0/22:1(13Z)/20:5(5Z,8Z,11Z,14Z,17Z)); TG(22:0/22:1(13Z)/22:5(7Z,10Z,13Z,16Z,19Z)); TG(22:0/22:1(13Z)/22:6(4Z,7Z,10Z,13Z,16Z,19Z)); TG(22:0/22:1(13Z)/O-18:0); TG(22:0/24:1(15Z)/22:0); TG(22:0/24:1(15Z)/24:0); TG(22:0/24:1(15Z)/14:1(9Z)); TG(22:0/24:1(15Z)/16:1(9Z)); TG(22:0/24:1(15Z)/18:1(11Z)); TG(22:0/24:1(15Z)/18:1(9Z)); TG(22:0/24:1(15Z)/20:1(11Z)); TG(22:0/24:1(15Z)/20:3(5Z,8Z,11Z)); TG(22:0/24:1(15Z)/22:1(13Z)); TG(22:0/24:1(15Z)/24:1(15Z)); TG(22:0/24:1(15Z)/18:2(9Z,12Z)); TG(22:0/24:1(15Z)/18:3(6Z,9Z,12Z)); TG(22:0/24:1(15Z)/20:2n6); TG(22:0/24:1(15Z)/20:3n6); TG(22:0/24:1(15Z)/20:4(5Z,8Z,11Z,14Z)); TG(22:0/24:1(15Z)/22:2(13Z,16Z)); TG(22:0/24:1(15Z)/22:4(7Z,10Z,13Z,16Z)); TG(22:0/24:1(15Z)/22:5(4Z,7Z,10Z,13Z,16Z)); TG(22:0/24:1(15Z)/18:3(9Z,12Z,15Z)); TG(22:0/24:1(15Z)/18:4(6Z,9Z,12Z,15Z)); TG(22:0/24:1(15Z)/20:4(8Z,11Z,14Z,17Z)); TG(22:0/24:1(15Z)/20:5(5Z,8Z,11Z,14Z,17Z)); TG(22:0/24:1(15Z)/22:5(7Z,10Z,13Z,16Z,19Z)); TG(22:0/24:1(15Z)/22:6(4Z,7Z,10Z,13Z,16Z,19Z)); TG(22:0/24:1(15Z)/O-18:0); TG(22:0/18:2(9Z,12Z)/22:0); TG(22:0/18:2(9Z,12Z)/24:0); TG(22:0/18:2(9Z,12Z)/14:1(9Z)); TG(22:0/18:2(9Z,12Z)/16:1(9Z)); TG(22:0/18:2(9Z,12Z)/18:1(11Z)); TG(22:0/18:2(9Z,12Z)/18:1(9Z)); TG(22:0/18:2(9Z,12Z)/20:1(11Z)); TG(22:0/18:2(9Z,12Z)/20:3(5Z,8Z,11Z)); TG(22:0/18:2(9Z,12Z)/22:1(13Z)); TG(22:0/18:2(9Z,12Z)/24:1(15Z)); TG(22:0/18:2(9Z,12Z)/18:2(9Z,12Z)); TG(22:0/18:2(9Z,12Z)/18:3(6Z,9Z,12Z)); TG(22:0/18:2(9Z,12Z)/20:2n6); TG(22:0/18:2(9Z,12Z)/20:3n6); TG(22:0/18:2(9Z,12Z)/20:4(5Z,8Z,11Z,14Z)); TG(22:0/18:2(9Z,12Z)/22:2(13Z,16Z)); TG(22:0/18:2(9Z,12Z)/22:4(7Z,10Z,13Z,16Z)); TG(22:0/18:2(9Z,12Z)/22:5(4Z,7Z,10Z,13Z,16Z)); TG(22:0/18:2(9Z,12Z)/18:3(9Z,12Z,15Z)); TG(22:0/18:2(9Z,12Z)/18:4(6Z,9Z,12Z,15Z)); TG(22:0/18:2(9Z,12Z)/20:4(8Z,11Z,14Z,17Z)); TG(22:0/18:2(9Z,12Z)/20:5(5Z,8Z,11Z,14Z,17Z)); TG(22:0/18:2(9Z,12Z)/22:5(7Z,10Z,13Z,16Z,19Z)); TG(22:0/18:2(9Z,12Z)/22:6(4Z,7Z,10Z,13Z,16Z,19Z)); TG(22:0/18:2(9Z,12Z)/O-18:0); TG(22:0/18:3(6Z,9Z,12Z)/22:0); TG(22:0/18:3(6Z,9Z,12Z)/24:0); TG(22:0/18:3(6Z,9Z,12Z)/14:1(9Z)); TG(22:0/18:3(6Z,9Z,12Z)/16:1(9Z)); TG(22:0/18:3(6Z,9Z,12Z)/18:1(11Z)); TG(22:0/18:3(6Z,9Z,12Z)/18:1(9Z)); TG(22:0/18:3(6Z,9Z,12Z)/20:1(11Z)); TG(22:0/18:3(6Z,9Z,12Z)/20:3(5Z,8Z,11Z)); TG(22:0/18:3(6Z,9Z,12Z)/22:1(13Z)); TG(22:0/18:3(6Z,9Z,12Z)/24:1(15Z)); TG(22:0/18:3(6Z,9Z,12Z)/18:2(9Z,12Z)); TG(22:0/18:3(6Z,9Z,12Z)/18:3(6Z,9Z,12Z)); TG(22:0/18:3(6Z,9Z,12Z)/20:2n6); TG(22:0/18:3(6Z,9Z,12Z)/20:3n6); TG(22:0/18:3(6Z,9Z,12Z)/20:4(5Z,8Z,11Z,14Z)); TG(22:0/18:3(6Z,9Z,12Z)/22:2(13Z,16Z)); TG(22:0/18:3(6Z,9Z,12Z)/22:4(7Z,10Z,13Z,16Z)); TG(22:0/18:3(6Z,9Z,12Z)/22:5(4Z,7Z,10Z,13Z,16Z)); TG(22:0/18:3(6Z,9Z,12Z)/18:3(9Z,12Z,15Z)); TG(22:0/18:3(6Z,9Z,12Z)/18:4(6Z,9Z,12Z,15Z)); TG(22:0/18:3(6Z,9Z,12Z)/20:4(8Z,11Z,14Z,17Z)); TG(22:0/18:3(6Z,9Z,12Z)/20:5(5Z,8Z,11Z,14Z,17Z)); TG(22:0/18:3(6Z,9Z,12Z)/22:5(7Z,10Z,13Z,16Z,19Z)); TG(22:0/18:3(6Z,9Z,12Z)/22:6(4Z,7Z,10Z,13Z,16Z,19Z)); TG(22:0/18:3(6Z,9Z,12Z)/O-18:0); TG(22:0/20:2n6/22:0); TG(22:0/20:2n6/24:0); TG(22:0/20:2n6/14:1(9Z)); TG(22:0/20:2n6/16:1(9Z)); TG(22:0/20:2n6/18:1(11Z)); TG(22:0/20:2n6/18:1(9Z)); TG(22:0/20:2n6/20:1(11Z)); TG(22:0/20:2n6/20:3(5Z,8Z,11Z)); TG(22:0/20:2n6/22:1(13Z)); TG(22:0/20:2n6/24:1(15Z)); TG(22:0/20:2n6/18:2(9Z,12Z)); TG(22:0/20:2n6/18:3(6Z,9Z,12Z)); TG(22:0/20:2n6/20:2n6); TG(22:0/20:2n6/20:3n6); TG(22:0/20:2n6/20:4(5Z,8Z,11Z,14Z)); TG(22:0/20:2n6/22:2(13Z,16Z)); TG(22:0/20:2n6/22:4(7Z,10Z,13Z,16Z)); TG(22:0/20:2n6/22:5(4Z,7Z,10Z,13Z,16Z)); TG(22:0/20:2n6/18:3(9Z,12Z,15Z)); TG(22:0/20:2n6/18:4(6Z,9Z,12Z,15Z)); TG(22:0/20:2n6/20:4(8Z,11Z,14Z,17Z)); TG(22:0/20:2n6/20:5(5Z,8Z,11Z,14Z,17Z)); TG(22:0/20:2n6/22:5(7Z,10Z,13Z,16Z,19Z)); TG(22:0/20:2n6/22:6(4Z,7Z,10Z,13Z,16Z,19Z)); TG(22:0/20:2n6/O-18:0); TG(22:0/20:3n6/22:0); TG(22:0/20:3n6/24:0); TG(22:0/20:3n6/14:1(9Z)); TG(22:0/20:3n6/16:1(9Z)); TG(22:0/20:3n6/18:1(11Z)); TG(22:0/20:3n6/18:1(9Z)); TG(22:0/20:3n6/20:1(11Z)); TG(22:0/20:3n6/20:3(5Z,8Z,11Z)); TG(22:0/20:3n6/22:1(13Z)); TG(22:0/20:3n6/24:1(15Z)); TG(22:0/20:3n6/18:2(9Z,12Z)); TG(22:0/20:3n6/18:3(6Z,9Z,12Z)); TG(22:0/20:3n6/20:2n6); TG(22:0/20:3n6/20:3n6); TG(22:0/20:3n6/20:4(5Z,8Z,11Z,14Z)); TG(22:0/20:3n6/22:2(13Z,16Z)); TG(22:0/20:3n6/22:4(7Z,10Z,13Z,16Z)); TG(22:0/20:3n6/22:5(4Z,7Z,10Z,13Z,16Z)); TG(22:0/20:3n6/18:3(9Z,12Z,15Z)); TG(22:0/20:3n6/18:4(6Z,9Z,12Z,15Z)); TG(22:0/20:3n6/20:4(8Z,11Z,14Z,17Z)); TG(22:0/20:3n6/20:5(5Z,8Z,11Z,14Z,17Z)); TG(22:0/20:3n6/22:5(7Z,10Z,13Z,16Z,19Z)); TG(22:0/20:3n6/22:6(4Z,7Z,10Z,13Z,16Z,19Z)); TG(22:0/20:3n6/O-18:0); TG(22:0/20:4(5Z,8Z,11Z,14Z)/22:0); TG(22:0/20:4(5Z,8Z,11Z,14Z)/24:0); TG(22:0/20:4(5Z,8Z,11Z,14Z)/14:1(9Z)); TG(22:0/20:4(5Z,8Z,11Z,14Z)/16:1(9Z)); TG(22:0/20:4(5Z,8Z,11Z,14Z)/18:1(11Z)); TG(22:0/20:4(5Z,8Z,11Z,14Z)/18:1(9Z)); TG(22:0/20:4(5Z,8Z,11Z,14Z)/20:1(11Z)); TG(22:0/20:4(5Z,8Z,11Z,14Z)/20:3(5Z,8Z,11Z)); TG(22:0/20:4(5Z,8Z,11Z,14Z)/22:1(13Z)); TG(22:0/20:4(5Z,8Z,11Z,14Z)/24:1(15Z)); TG(22:0/20:4(5Z,8Z,11Z,14Z)/18:2(9Z,12Z)); TG(22:0/20:4(5Z,8Z,11Z,14Z)/18:3(6Z,9Z,12Z)); TG(22:0/20:4(5Z,8Z,11Z,14Z)/20:2n6); TG(22:0/20:4(5Z,8Z,11Z,14Z)/20:3n6); TG(22:0/20:4(5Z,8Z,11Z,14Z)/20:4(5Z,8Z,11Z,14Z)); TG(22:0/20:4(5Z,8Z,11Z,14Z)/22:2(13Z,16Z)); TG(22:0/20:4(5Z,8Z,11Z,14Z)/22:4(7Z,10Z,13Z,16Z)); TG(22:0/20:4(5Z,8Z,11Z,14Z)/22:5(4Z,7Z,10Z,13Z,16Z)); TG(22:0/20:4(5Z,8Z,11Z,14Z)/18:3(9Z,12Z,15Z)); TG(22:0/20:4(5Z,8Z,11Z,14Z)/18:4(6Z,9Z,12Z,15Z)); TG(22:0/20:4(5Z,8Z,11Z,14Z)/20:4(8Z,11Z,14Z,17Z)); TG(22:0/20:4(5Z,8Z,11Z,14Z)/20:5(5Z,8Z,11Z,14Z,17Z)); TG(22:0/20:4(5Z,8Z,11Z,14Z)/22:5(7Z,10Z,13Z,16Z,19Z)); TG(22:0/20:4(5Z,8Z,11Z,14Z)/22:6(4Z,7Z,10Z,13Z,16Z,19Z)); TG(22:0/20:4(5Z,8Z,11Z,14Z)/O-18:0); TG(22:0/22:2(13Z,16Z)/22:0); TG(22:0/22:2(13Z,16Z)/24:0); TG(22:0/22:2(13Z,16Z)/14:1(9Z)); TG(22:0/22:2(13Z,16Z)/16:1(9Z)); TG(22:0/22:2(13Z,16Z)/18:1(11Z)); TG(22:0/22:2(13Z,16Z)/18:1(9Z)); TG(22:0/22:2(13Z,16Z)/20:1(11Z)); TG(22:0/22:2(13Z,16Z)/20:3(5Z,8Z,11Z)); TG(22:0/22:2(13Z,16Z)/22:1(13Z)); TG(22:0/22:2(13Z,16Z)/24:1(15Z)); TG(22:0/22:2(13Z,16Z)/18:2(9Z,12Z)); TG(22:0/22:2(13Z,16Z)/18:3(6Z,9Z,12Z)); TG(22:0/22:2(13Z,16Z)/20:2n6); TG(22:0/22:2(13Z,16Z)/20:3n6); TG(22:0/22:2(13Z,16Z)/20:4(5Z,8Z,11Z,14Z)); TG(22:0/22:2(13Z,16Z)/22:2(13Z,16Z)); TG(22:0/22:2(13Z,16Z)/22:4(7Z,10Z,13Z,16Z)); TG(22:0/22:2(13Z,16Z)/22:5(4Z,7Z,10Z,13Z,16Z)); TG(22:0/22:2(13Z,16Z)/18:3(9Z,12Z,15Z)); TG(22:0/22:2(13Z,16Z)/18:4(6Z,9Z,12Z,15Z)); TG(22:0/22:2(13Z,16Z)/20:4(8Z,11Z,14Z,17Z)); TG(22:0/22:2(13Z,16Z)/20:5(5Z,8Z,11Z,14Z,17Z)); TG(22:0/22:2(13Z,16Z)/22:5(7Z,10Z,13Z,16Z,19Z)); TG(22:0/22:2(13Z,16Z)/22:6(4Z,7Z,10Z,13Z,16Z,19Z)); TG(22:0/22:2(13Z,16Z)/O-18:0); TG(22:0/22:4(7Z,10Z,13Z,16Z)/22:0); TG(22:0/22:4(7Z,10Z,13Z,16Z)/24:0); TG(22:0/22:4(7Z,10Z,13Z,16Z)/14:1(9Z)); TG(22:0/22:4(7Z,10Z,13Z,16Z)/16:1(9Z)); TG(22:0/22:4(7Z,10Z,13Z,16Z)/18:1(11Z)); TG(22:0/22:4(7Z,10Z,13Z,16Z)/18:1(9Z)); TG(22:0/22:4(7Z,10Z,13Z,16Z)/20:1(11Z)); TG(22:0/22:4(7Z,10Z,13Z,16Z)/20:3(5Z,8Z,11Z)); TG(22:0/22:4(7Z,10Z,13Z,16Z)/22:1(13Z)); TG(22:0/22:4(7Z,10Z,13Z,16Z)/24:1(15Z)); TG(22:0/22:4(7Z,10Z,13Z,16Z)/18:2(9Z,12Z)); TG(22:0/22:4(7Z,10Z,13Z,16Z)/18:3(6Z,9Z,12Z)); TG(22:0/22:4(7Z,10Z,13Z,16Z)/20:2n6); TG(22:0/22:4(7Z,10Z,13Z,16Z)/20:3n6); TG(22:0/22:4(7Z,10Z,13Z,16Z)/20:4(5Z,8Z,11Z,14Z)); TG(22:0/22:4(7Z,10Z,13Z,16Z)/22:2(13Z,16Z)); TG(22:0/22:4(7Z,10Z,13Z,16Z)/22:4(7Z,10Z,13Z,16Z)); TG(22:0/22:4(7Z,10Z,13Z,16Z)/22:5(4Z,7Z,10Z,13Z,16Z)); TG(22:0/22:4(7Z,10Z,13Z,16Z)/18:3(9Z,12Z,15Z)); TG(22:0/22:4(7Z,10Z,13Z,16Z)/18:4(6Z,9Z,12Z,15Z)); TG(22:0/22:4(7Z,10Z,13Z,16Z)/20:4(8Z,11Z,14Z,17Z)); TG(22:0/22:4(7Z,10Z,13Z,16Z)/20:5(5Z,8Z,11Z,14Z,17Z)); TG(22:0/22:4(7Z,10Z,13Z,16Z)/22:5(7Z,10Z,13Z,16Z,19Z)); TG(22:0/22:4(7Z,10Z,13Z,16Z)/22:6(4Z,7Z,10Z,13Z,16Z,19Z)); TG(22:0/22:4(7Z,10Z,13Z,16Z)/O-18:0); TG(22:0/22:5(4Z,7Z,10Z,13Z,16Z)/22:0); TG(22:0/22:5(4Z,7Z,10Z,13Z,16Z)/24:0); TG(22:0/22:5(4Z,7Z,10Z,13Z,16Z)/14:1(9Z)); TG(22:0/22:5(4Z,7Z,10Z,13Z,16Z)/16:1(9Z)); TG(22:0/22:5(4Z,7Z,10Z,13Z,16Z)/18:1(11Z)); TG(22:0/22:5(4Z,7Z,10Z,13Z,16Z)/18:1(9Z)); TG(22:0/22:5(4Z,7Z,10Z,13Z,16Z)/20:1(11Z)); TG(22:0/22:5(4Z,7Z,10Z,13Z,16Z)/20:3(5Z,8Z,11Z)); TG(22:0/22:5(4Z,7Z,10Z,13Z,16Z)/22:1(13Z)); TG(22:0/22:5(4Z,7Z,10Z,13Z,16Z)/24:1(15Z)); TG(22:0/22:5(4Z,7Z,10Z,13Z,16Z)/18:2(9Z,12Z)); TG(22:0/22:5(4Z,7Z,10Z,13Z,16Z)/18:3(6Z,9Z,12Z)); TG(22:0/22:5(4Z,7Z,10Z,13Z,16Z)/20:2n6); TG(22:0/22:5(4Z,7Z,10Z,13Z,16Z)/20:3n6); TG(22:0/22:5(4Z,7Z,10Z,13Z,16Z)/20:4(5Z,8Z,11Z,14Z)); TG(22:0/22:5(4Z,7Z,10Z,13Z,16Z)/22:2(13Z,16Z)); TG(22:0/22:5(4Z,7Z,10Z,13Z,16Z)/22:4(7Z,10Z,13Z,16Z)); TG(22:0/22:5(4Z,7Z,10Z,13Z,16Z)/22:5(4Z,7Z,10Z,13Z,16Z)); TG(22:0/22:5(4Z,7Z,10Z,13Z,16Z)/18:3(9Z,12Z,15Z)); TG(22:0/22:5(4Z,7Z,10Z,13Z,16Z)/18:4(6Z,9Z,12Z,15Z)); TG(22:0/22:5(4Z,7Z,10Z,13Z,16Z)/20:4(8Z,11Z,14Z,17Z)); TG(22:0/22:5(4Z,7Z,10Z,13Z,16Z)/20:5(5Z,8Z,11Z,14Z,17Z)); TG(22:0/22:5(4Z,7Z,10Z,13Z,16Z)/22:5(7Z,10Z,13Z,16Z,19Z)); TG(22:0/22:5(4Z,7Z,10Z,13Z,16Z)/22:6(4Z,7Z,10Z,13Z,16Z,19Z)); TG(22:0/22:5(4Z,7Z,10Z,13Z,16Z)/O-18:0); TG(22:0/18:3(9Z,12Z,15Z)/22:0); TG(22:0/18:3(9Z,12Z,15Z)/24:0); TG(22:0/18:3(9Z,12Z,15Z)/14:1(9Z)); TG(22:0/18:3(9Z,12Z,15Z)/16:1(9Z)); TG(22:0/18:3(9Z,12Z,15Z)/18:1(11Z)); TG(22:0/18:3(9Z,12Z,15Z)/18:1(9Z)); TG(22:0/18:3(9Z,12Z,15Z)/20:1(11Z)); TG(22:0/18:3(9Z,12Z,15Z)/20:3(5Z,8Z,11Z)); TG(22:0/18:3(9Z,12Z,15Z)/22:1(13Z)); TG(22:0/18:3(9Z,12Z,15Z)/24:1(15Z)); TG(22:0/18:3(9Z,12Z,15Z)/18:2(9Z,12Z)); TG(22:0/18:3(9Z,12Z,15Z)/18:3(6Z,9Z,12Z)); TG(22:0/18:3(9Z,12Z,15Z)/20:2n6); TG(22:0/18:3(9Z,12Z,15Z)/20:3n6); TG(22:0/18:3(9Z,12Z,15Z)/20:4(5Z,8Z,11Z,14Z)); TG(22:0/18:3(9Z,12Z,15Z)/22:2(13Z,16Z)); TG(22:0/18:3(9Z,12Z,15Z)/22:4(7Z,10Z,13Z,16Z)); TG(22:0/18:3(9Z,12Z,15Z)/22:5(4Z,7Z,10Z,13Z,16Z)); TG(22:0/18:3(9Z,12Z,15Z)/18:3(9Z,12Z,15Z)); TG(22:0/18:3(9Z,12Z,15Z)/18:4(6Z,9Z,12Z,15Z)); TG(22:0/18:3(9Z,12Z,15Z)/20:4(8Z,11Z,14Z,17Z)); TG(22:0/18:3(9Z,12Z,15Z)/20:5(5Z,8Z,11Z,14Z,17Z)); TG(22:0/18:3(9Z,12Z,15Z)/22:5(7Z,10Z,13Z,16Z,19Z)); TG(22:0/18:3(9Z,12Z,15Z)/22:6(4Z,7Z,10Z,13Z,16Z,19Z)); TG(22:0/18:3(9Z,12Z,15Z)/O-18:0); TG(22:0/18:4(6Z,9Z,12Z,15Z)/22:0); TG(22:0/18:4(6Z,9Z,12Z,15Z)/24:0); TG(22:0/18:4(6Z,9Z,12Z,15Z)/14:1(9Z)); TG(22:0/18:4(6Z,9Z,12Z,15Z)/16:1(9Z)); TG(22:0/18:4(6Z,9Z,12Z,15Z)/18:1(11Z)); TG(22:0/18:4(6Z,9Z,12Z,15Z)/18:1(9Z)); TG(22:0/18:4(6Z,9Z,12Z,15Z)/20:1(11Z)); TG(22:0/18:4(6Z,9Z,12Z,15Z)/20:3(5Z,8Z,11Z)); TG(22:0/18:4(6Z,9Z,12Z,15Z)/22:1(13Z)); TG(22:0/18:4(6Z,9Z,12Z,15Z)/24:1(15Z)); TG(22:0/18:4(6Z,9Z,12Z,15Z)/18:2(9Z,12Z)); TG(22:0/18:4(6Z,9Z,12Z,15Z)/18:3(6Z,9Z,12Z)); TG(22:0/18:4(6Z,9Z,12Z,15Z)/20:2n6); TG(22:0/18:4(6Z,9Z,12Z,15Z)/20:3n6); TG(22:0/18:4(6Z,9Z,12Z,15Z)/20:4(5Z,8Z,11Z,14Z)); TG(22:0/18:4(6Z,9Z,12Z,15Z)/22:2(13Z,16Z)); TG(22:0/18:4(6Z,9Z,12Z,15Z)/22:4(7Z,10Z,13Z,16Z)); TG(22:0/18:4(6Z,9Z,12Z,15Z)/22:5(4Z,7Z,10Z,13Z,16Z)); TG(22:0/18:4(6Z,9Z,12Z,15Z)/18:3(9Z,12Z,15Z)); TG(22:0/18:4(6Z,9Z,12Z,15Z)/18:4(6Z,9Z,12Z,15Z)); TG(22:0/18:4(6Z,9Z,12Z,15Z)/20:4(8Z,11Z,14Z,17Z)); TG(22:0/18:4(6Z,9Z,12Z,15Z)/20:5(5Z,8Z,11Z,14Z,17Z)); TG(22:0/18:4(6Z,9Z,12Z,15Z)/22:5(7Z,10Z,13Z,16Z,19Z)); TG(22:0/18:4(6Z,9Z,12Z,15Z)/22:6(4Z,7Z,10Z,13Z,16Z,19Z)); TG(22:0/18:4(6Z,9Z,12Z,15Z)/O-18:0); TG(22:0/20:4(8Z,11Z,14Z,17Z)/22:0); TG(22:0/20:4(8Z,11Z,14Z,17Z)/24:0); TG(22:0/20:4(8Z,11Z,14Z,17Z)/14:1(9Z)); TG(22:0/20:4(8Z,11Z,14Z,17Z)/16:1(9Z)); TG(22:0/20:4(8Z,11Z,14Z,17Z)/18:1(11Z)); TG(22:0/20:4(8Z,11Z,14Z,17Z)/18:1(9Z)); TG(22:0/20:4(8Z,11Z,14Z,17Z)/20:1(11Z)); TG(22:0/20:4(8Z,11Z,14Z,17Z)/20:3(5Z,8Z,11Z)); TG(22:0/20:4(8Z,11Z,14Z,17Z)/22:1(13Z)); TG(22:0/20:4(8Z,11Z,14Z,17Z)/24:1(15Z)); TG(22:0/20:4(8Z,11Z,14Z,17Z)/18:2(9Z,12Z)); TG(22:0/20:4(8Z,11Z,14Z,17Z)/18:3(6Z,9Z,12Z)); TG(22:0/20:4(8Z,11Z,14Z,17Z)/20:2n6); TG(22:0/20:4(8Z,11Z,14Z,17Z)/20:3n6); TG(22:0/20:4(8Z,11Z,14Z,17Z)/20:4(5Z,8Z,11Z,14Z)); TG(22:0/20:4(8Z,11Z,14Z,17Z)/22:2(13Z,16Z)); TG(22:0/20:4(8Z,11Z,14Z,17Z)/22:4(7Z,10Z,13Z,16Z)); TG(22:0/20:4(8Z,11Z,14Z,17Z)/22:5(4Z,7Z,10Z,13Z,16Z)); TG(22:0/20:4(8Z,11Z,14Z,17Z)/18:3(9Z,12Z,15Z)); TG(22:0/20:4(8Z,11Z,14Z,17Z)/18:4(6Z,9Z,12Z,15Z)); TG(22:0/20:4(8Z,11Z,14Z,17Z)/20:4(8Z,11Z,14Z,17Z)); TG(22:0/20:4(8Z,11Z,14Z,17Z)/20:5(5Z,8Z,11Z,14Z,17Z)); TG(22:0/20:4(8Z,11Z,14Z,17Z)/22:5(7Z,10Z,13Z,16Z,19Z)); TG(22:0/20:4(8Z,11Z,14Z,17Z)/22:6(4Z,7Z,10Z,13Z,16Z,19Z)); TG(22:0/20:4(8Z,11Z,14Z,17Z)/O-18:0); TG(22:0/20:5(5Z,8Z,11Z,14Z,17Z)/22:0); TG(22:0/20:5(5Z,8Z,11Z,14Z,17Z)/24:0); TG(22:0/20:5(5Z,8Z,11Z,14Z,17Z)/14:1(9Z)); TG(22:0/20:5(5Z,8Z,11Z,14Z,17Z)/16:1(9Z)); TG(22:0/20:5(5Z,8Z,11Z,14Z,17Z)/18:1(11Z)); TG(22:0/20:5(5Z,8Z,11Z,14Z,17Z)/18:1(9Z)); TG(22:0/20:5(5Z,8Z,11Z,14Z,17Z)/20:1(11Z)); TG(22:0/20:5(5Z,8Z,11Z,14Z,17Z)/20:3(5Z,8Z,11Z)); TG(22:0/20:5(5Z,8Z,11Z,14Z,17Z)/22:1(13Z)); TG(22:0/20:5(5Z,8Z,11Z,14Z,17Z)/24:1(15Z)); TG(22:0/20:5(5Z,8Z,11Z,14Z,17Z)/18:2(9Z,12Z)); TG(22:0/20:5(5Z,8Z,11Z,14Z,17Z)/18:3(6Z,9Z,12Z))

Protein: Monoglyceride lipase (gene MGLL, UniProt Q99685, HMDBP00314); also called HU-K5, Lysophospholipase homolog, Lysophospholipase-like, MGL, Monoacylglycerol lipase, MAGL (part 8 of 27)